A KEGG organism pathway
Organism: Neisseria brasiliensis (Prokaryotes > Bacteria > Betaproteobacteria > Neisseria) (part 4 of 6)
Projected from a reference pathway through KEGG orthologs, so not all of it need apply to this organism.

[Reaction sequence 58 (genes listed for only part of it)]
6. 2-C-Methyl-D-erythritol 2,4-cyclodiphosphate <=> 1-Hydroxy-2-methyl-2-butenyl 4-diphosphate. 2-C-Methyl-D-erythritol 2,4-cyclodiphosphate + 2 Reduced ferredoxin <=> 1-Hydroxy-2-methyl-2-butenyl 4-diphosphate + H2O + 2 Oxidized ferredoxin (R08689, EC 1.17.7.1). Catalysed by (E)-4-hydroxy-3-methylbut-2-enyl-diphosphate synthase: ispG (GJV52_10610). Alternatively: 1-Hydroxy-2-methyl-2-butenyl 4-diphosphate + H2O + Oxidized flavodoxin <=> 2-C-Methyl-D-erythritol 2,4-cyclodiphosphate + Reduced flavodoxin (R10859, EC 1.17.7.3). Catalysed by (E)-4-hydroxy-3-methylbut-2-enyl-diphosphate synthase: ispG.
7. 1-Hydroxy-2-methyl-2-butenyl 4-diphosphate <=> Isopentenyl diphosphate. 1-Hydroxy-2-methyl-2-butenyl 4-diphosphate + 2 Reduced ferredoxin + 2 H+ <=> Isopentenyl diphosphate + 2 Oxidized ferredoxin + H2O (R05884, EC 1.17.7.4). Catalysed by 4-hydroxy-3-methylbut-2-en-1-yl diphosphate reductase: ispH (GJV52_03340).
8. Isopentenyl diphosphate <=> Dimethylallyl diphosphate. Reaction R01123. No gene is listed for this step.

[Reaction sequence 59 (genes listed for only part of it)]
1. Acetyl-CoA <=> Pyruvate. Reaction R01196 or R10866. No gene is listed for this step.
2. Pyruvate <=> Phosphoenolpyruvate. ATP + Pyruvate + H2O <=> AMP + Phosphoenolpyruvate + Orthophosphate (R00199, EC 2.7.9.2). Catalysed by pyruvate, water dikinase: ppsA (GJV52_08630).
3. Phosphoenolpyruvate <=> Oxaloacetate. Orthophosphate + Oxaloacetate <=> H2O + Phosphoenolpyruvate + CO2 (R00345, EC 4.1.1.31). Catalysed by phosphoenolpyruvate carboxylase: GJV52_03880.
4. Oxaloacetate <=> (S)-Malate. Reaction R00342 (GJV52_00980), as in step 10 of reaction sequence 2.
5. (S)-Malate <=> Fumarate. Reaction R01082 (GJV52_01155, fumC), as in step 9 of reaction sequence 2.
6. Fumarate <=> Succinate. Reaction R02164 (sdhA, sdhB, sdhC, sdhD), as in step 8 of reaction sequence 2.
7. Succinate <=> Succinyl-CoA. Reaction R00405. No gene is listed for this step.
8. Succinyl-CoA <=> 2-Oxoglutarate. Reaction R01197. No gene is listed for this step.
9. 2-Oxoglutarate <=> Isocitrate. Reaction R00267 (GJV52_10740), as in step 3 of reaction sequence 2.
10. Isocitrate <=> cis-Aconitate. Reaction R01900 (acnB), as in step 2 of reaction sequence 2.
11. cis-Aconitate <=> Citrate. Reaction R01325 (acnB), as in step 2 of reaction sequence 2.
12. Citrate <=> (3S)-Citryl-CoA. Reaction R01322. No gene is listed for this step.
13. (3S)-Citryl-CoA <=> Oxaloacetate + Acetyl-CoA. Reaction R00354. No gene is listed for this step.

[Reaction sequence 60 (genes listed for only part of it)]
1. L-Glutamyl-tRNA(Glu) <=> (S)-4-Amino-5-oxopentanoate. Reaction R04109 (GJV52_02555), as in step 2 of reaction sequence 54.
2. (S)-4-Amino-5-oxopentanoate <=> 5-Aminolevulinate. Reaction R02272 (hemL), as in step 3 of reaction sequence 54.
3. 5-Aminolevulinate <=> Porphobilinogen. Reaction R00036 (hemB), as in step 4 of reaction sequence 54.
4. Porphobilinogen <=> Hydroxymethylbilane. Reaction R00084 (hemC), as in step 5 of reaction sequence 54.
5. Hydroxymethylbilane <=> Uroporphyrinogen III. Reaction R03165. No gene is listed for this step.
6. Uroporphyrinogen III <=> Precorrin 2. 2 S-Adenosyl-L-methionine + Uroporphyrinogen III <=> 2 S-Adenosyl-L-homocysteine + Precorrin 2 (R03194, EC 2.1.1.107). Catalysed by uroporphyrin-III C-methyltransferase / precorrin-2 dehydrogenase / sirohydrochlorin ferrochelatase: cobA (GJV52_11205); uroporphyrin-III C-methyltransferase: GJV52_09925.
7. Precorrin 2 <=> Sirohydrochlorin. Precorrin 2 + NAD+ <=> Sirohydrochlorin + NADH + H+ (R03947, EC 1.3.1.76). Catalysed by uroporphyrin-III C-methyltransferase / precorrin-2 dehydrogenase / sirohydrochlorin ferrochelatase: cobA.
8. Sirohydrochlorin <=> Siroheme. Siroheme + 2 H+ <=> Fe2+ + Sirohydrochlorin (R02864, EC 4.99.1.4). Catalysed by uroporphyrin-III C-methyltransferase / precorrin-2 dehydrogenase / sirohydrochlorin ferrochelatase: cobA.

[Reaction sequence 61 (genes listed for only part of it)]
1. Glycine <=> L-Serine. Reaction R00945 (GJV52_11810), as in step 1 of reaction sequence 32.
2. L-Serine <=> Hydroxypyruvate. Reaction R00588. No gene is listed for this step.
3. Hydroxypyruvate <=> D-Glycerate. D-Glycerate + NAD+ <=> Hydroxypyruvate + NADH + H+ (R01388, EC 1.1.1.29). Catalysed by glycerate dehydrogenase: GJV52_05665.
4. D-Glycerate <=> 2-Phospho-D-glycerate. D-Glycerate + ATP <=> 2-Phospho-D-glycerate + ADP (R08572, EC 2.7.1.165). Catalysed by glycerate 2-kinase: GJV52_10690.
5. 2-Phospho-D-glycerate <=> Phosphoenolpyruvate. Reaction R00658 (GJV52_12235), as in step 5 of reaction sequence 18.
6. Phosphoenolpyruvate <=> Oxaloacetate. Reaction R00345 (GJV52_03880), as in step 3 of reaction sequence 59.
7. Oxaloacetate <=> (S)-Malate. Reaction R00342 (GJV52_00980), as in step 10 of reaction sequence 2.
8. (S)-Malate <=> L-Malyl-CoA. Reaction R01256. No gene is listed for this step.
9. L-Malyl-CoA <=> Glyoxylate. Reaction R00473. No gene is listed for this step.
10. Glyoxylate <=> Glycine. Reaction R00588. No gene is listed for this step.

[Reaction sequence 62 (genes listed for only part of it)]
1. Sulfur-carrier protein <=> Adenylyl-[sulfur-carrier protein]. Reaction R07459. No gene is listed for this step.
2. Adenylyl-[sulfur-carrier protein] <=> Thiocarboxy-[sulfur-carrier protein]. Reaction R07461. No gene is listed for this step.
3. New starting compound: Glycine <=> Iminoglycine. Glycine + Oxygen <=> Iminoglycine + Hydrogen peroxide (R07463, EC 1.4.3.19). Catalysed by glycine oxidase: GJV52_03910.
4. 1-Deoxy-D-xylulose 5-phosphate + Iminoglycine + Thiocarboxy-[sulfur-carrier protein] <=> 2-[(2R,5Z)-2-Carboxy-4-methylthiazol-5(2H)-ylidene]ethyl phosphate. 1-Deoxy-D-xylulose 5-phosphate + Iminoglycine + Thiocarboxy-[sulfur-carrier protein] <=> 2-[(2R,5Z)-2-Carboxy-4-methylthiazol-5(2H)-ylidene]ethyl phosphate + Sulfur-carrier protein + 2 H2O (R10247, EC 2.8.1.10). Catalysed by thiazole synthase: GJV52_03895.
5. 2-[(2R,5Z)-2-Carboxy-4-methylthiazol-5(2H)-ylidene]ethyl phosphate <=> 2-(2-Carboxy-4-methylthiazol-5-yl)ethyl phosphate. Reaction R09977. No gene is listed for this step.
6. New starting compound: Aminoimidazole ribotide <=> 4-Amino-2-methyl-5-(phosphooxymethyl)pyrimidine. Aminoimidazole ribotide + S-Adenosyl-L-methionine <=> 4-Amino-2-methyl-5-(phosphooxymethyl)pyrimidine + 5'-Deoxyadenosine + L-Methionine + Formate + CO (R03472, EC 4.1.99.17). Catalysed by phosphomethylpyrimidine synthase: thiC (GJV52_01290).
7. 4-Amino-2-methyl-5-(phosphooxymethyl)pyrimidine <=> 4-Amino-5-hydroxymethyl-2-methylpyrimidine diphosphate. Reaction R04509 (thiD), as in step 3 of reaction sequence 40.
8. 4-Amino-5-hydroxymethyl-2-methylpyrimidine diphosphate + 2-(2-Carboxy-4-methylthiazol-5-yl)ethyl phosphate <=> Thiamin monophosphate. 4-Amino-5-hydroxymethyl-2-methylpyrimidine diphosphate + 2-(2-Carboxy-4-methylthiazol-5-yl)ethyl phosphate <=> Thiamin monophosphate + Diphosphate + CO2 (R10712, EC 2.5.1.3). Catalysed by thiamine-phosphate pyrophosphorylase: thiE.
9. Thiamin monophosphate <=> Thiamin diphosphate. ATP + Thiamin monophosphate <=> ADP + Thiamin diphosphate (R00617, EC 2.7.4.16). Catalysed by thiamine-monophosphate kinase: thiL (GJV52_08470).

[Reaction sequence 63 (genes listed for only part of it)]
1. D-Erythrose 4-phosphate <=> 4-Phospho-D-erythronate. Reaction R01825. No gene is listed for this step.
2. 4-Phospho-D-erythronate <=> 2-Oxo-3-hydroxy-4-phosphobutanoate. Reaction R04210. No gene is listed for this step.
3. 2-Oxo-3-hydroxy-4-phosphobutanoate <=> O-Phospho-4-hydroxy-L-threonine. O-Phospho-4-hydroxy-L-threonine + 2-Oxoglutarate <=> 2-Oxo-3-hydroxy-4-phosphobutanoate + L-Glutamate (R05085, EC 2.6.1.52). Catalysed by phosphoserine aminotransferase: serC (GJV52_02350).
4. O-Phospho-4-hydroxy-L-threonine <=> 2-Amino-3-oxo-4-phosphonooxybutyrate. O-Phospho-4-hydroxy-L-threonine + NAD+ <=> 2-Amino-3-oxo-4-phosphonooxybutyrate + NADH + H+ (R05681, EC 1.1.1.262). Catalysed by 4-hydroxythreonine-4-phosphate dehydrogenase: pdxA (GJV52_04535).
5. 2-Amino-3-oxo-4-phosphonooxybutyrate <=> 3-Amino-2-oxopropyl phosphate. 2-Amino-3-oxo-4-phosphonooxybutyrate <=> 3-Amino-2-oxopropyl phosphate + CO2 (R07406, EC 1.1.1.262). Catalysed by 4-hydroxythreonine-4-phosphate dehydrogenase: pdxA.
6. 3-Amino-2-oxopropyl phosphate <=> Pyridoxine phosphate. 3-Amino-2-oxopropyl phosphate + 1-Deoxy-D-xylulose 5-phosphate <=> Pyridoxine phosphate + Orthophosphate + 2 H2O (R05838, EC 2.6.99.2). Catalysed by pyridoxine 5-phosphate synthase: pdxJ (GJV52_02460).
7. Pyridoxine phosphate <=> Pyridoxal phosphate. Pyridoxine phosphate + Oxygen <=> Hydrogen peroxide + Pyridoxal phosphate (R00278, EC 1.4.3.5). Catalysed by pyridoxamine 5'-phosphate oxidase: pdxH (GJV52_01050).

[Reaction sequence 64]
1. Nitrate <=> Nitrite. Nitrite + Acceptor + H2O <=> Nitrate + Reduced acceptor (R00798, EC 1.7.99.-). Catalysed by nitrate reductase / nitrite oxidoreductase, alpha subunit: GJV52_08995; nitrate reductase / nitrite oxidoreductase, beta subunit: narH (GJV52_08990); nitrate reductase gamma subunit: narI (GJV52_08980).
2. Nitrite <=> Nitric oxide. Nitric oxide + H2O + Ferricytochrome c <=> Nitrite + Ferrocytochrome c + H+ (R00783, EC 1.7.2.1). Catalysed by nitrite reductase (NO-forming): nirK (GJV52_08650). Alternatively: Nitric oxide + H2O + Oxidized azurin <=> Nitrite + Reduced azurin + H+ (R00785, EC 1.7.2.1). Catalysed by nitrite reductase (NO-forming): nirK.
3. Nitric oxide <=> Nitrous oxide. 2 Nitric oxide + 2 Ferrocytochrome c + 2 H+ <=> Nitrous oxide + 2 Ferricytochrome c + H2O (R00294, EC 1.7.2.5). Catalysed by nitric oxide reductase subunit B: GJV52_08645.
4. Nitrous oxide <=> Nitrogen. Nitrogen + 2 Ferricytochrome c + H2O <=> Nitrous oxide + 2 Ferrocytochrome c + 2 H+ (R02804, EC 1.7.2.4). Catalysed by nitrous-oxide reductase: nosZ (GJV52_02225).

[Reaction sequence 65 (genes listed for only part of it)]
1. L-Valine <=> 3-Methyl-2-oxobutanoic acid. Reaction R01214 (ilvE), as in step 5 of reaction sequence 5.
2. 3-Methyl-2-oxobutanoic acid <=> 2-Dehydropantoate. 5,10-Methylenetetrahydrofolate + 3-Methyl-2-oxobutanoic acid + H2O <=> Tetrahydrofolate + 2-Dehydropantoate (R01226, EC 2.1.2.11). Catalysed by 3-methyl-2-oxobutanoate hydroxymethyltransferase: panB (GJV52_11925).
3. 2-Dehydropantoate <=> (R)-Pantoate. Reaction R02472. No gene is listed for this step.
4. New starting compound: L-Aspartate <=> beta-Alanine. L-Aspartate <=> beta-Alanine + CO2 (R00489, EC 4.1.1.11). Catalysed by aspartate 1-decarboxylase: GJV52_10980.
5. (R)-Pantoate + beta-Alanine <=> Pantothenate. ATP + (R)-Pantoate + beta-Alanine <=> AMP + Diphosphate + Pantothenate (R02473, EC 6.3.2.1). Catalysed by pantoate--beta-alanine ligase: GJV52_11930.

[Reaction sequence 66 (genes listed for only part of it)]
1. AMP <=> IMP. Reaction R00181. No gene is listed for this step.
2. IMP <=> Inosine. IMP + H2O <=> Inosine + Orthophosphate (R01126, EC 3.1.3.5). Catalysed by 5'/3'-nucleotidase: surE (GJV52_12030).
3. From the substrate of step 1: AMP <=> Adenosine. AMP + H2O <=> Adenosine + Orthophosphate (R00183, EC 3.1.3.5). Catalysed by 5'/3'-nucleotidase: surE.
4. Adenosine <=> Inosine. Adenosine + H2O <=> Inosine + Ammonia (R01560, EC 3.5.4.4). Catalysed by purine-nucleoside/S-methyl-5'-thioadenosine phosphorylase / adenosine deaminase: pgeF (GJV52_09605).
5. Inosine <=> Hypoxanthine. Inosine + Orthophosphate <=> Hypoxanthine + alpha-D-Ribose 1-phosphate (R01863, EC 2.4.2.1). Catalysed by purine-nucleoside/S-methyl-5'-thioadenosine phosphorylase / adenosine deaminase: pgeF.
6. Hypoxanthine <=> Xanthine. Reaction R01768 or R01769. No gene is listed for this step.
7. Xanthine <=> Urate. Reaction R02103 or R02107. No gene is listed for this step.

[Reaction sequence 67 (genes listed for only part of it)]
1. Sulfate <=> Adenylyl sulfate. ATP + Sulfate <=> Diphosphate + Adenylyl sulfate (R00529, EC 2.7.7.4). Catalysed by sulfate adenylyltransferase subunit 1: GJV52_09655; sulfate adenylyltransferase subunit 2: cysD (GJV52_09725).
2. Adenylyl sulfate <=> 3'-Phosphoadenylyl sulfate. Reaction R00509. No gene is listed for this step.
3. 3'-Phosphoadenylyl sulfate <=> Sulfite. Thioredoxin + 3'-Phosphoadenylyl sulfate <=> Thioredoxin disulfide + Sulfite + Adenosine 3',5'-bisphosphate (R02021, EC 1.8.4.8). Catalysed by phosphoadenosine phosphosulfate reductase: GJV52_00200.
4. Sulfite <=> Hydrogen sulfide. Hydrogen sulfide + 3 NADP+ + 3 H2O <=> Sulfite + 3 NADPH + 3 H+ (R00858, EC 1.8.1.2). Catalysed by sulfite reductase (NADPH) flavoprotein alpha-component: GJV52_11805; sulfite reductase (NADPH) hemoprotein beta-component: cysI (GJV52_00005).

[Reaction sequence 68 (genes listed for only part of it)]
1. Pyruvate <=> (R)-2-Methylmalate. Reaction R07399. No gene is listed for this step.
2. (R)-2-Methylmalate <=> 2-Methylmaleate. (R)-2-Methylmalate <=> 2-Methylmaleate + H2O (R03896, EC 4.2.1.35). Catalysed by 3-isopropylmalate/(R)-2-methylmalate dehydratase large subunit: leuC; 3-isopropylmalate/(R)-2-methylmalate dehydratase small subunit: leuD.
3. 2-Methylmaleate <=> D-erythro-3-Methylmalate. 2-Methylmaleate + H2O <=> D-erythro-3-Methylmalate (R03898, EC 4.2.1.35). Catalysed by 3-isopropylmalate/(R)-2-methylmalate dehydratase large subunit: leuC; 3-isopropylmalate/(R)-2-methylmalate dehydratase small subunit: leuD.
4. D-erythro-3-Methylmalate <=> 2-Oxobutanoate. 2-Oxobutanoate + CO2 + NADH + H+ <=> D-erythro-3-Methylmalate + NAD+ (R00994, EC 1.1.1.85). Catalysed by 3-isopropylmalate dehydrogenase: leuB.

[Reaction sequence 69 (genes listed for only part of it)]
1. L-Methionine <=> S-Adenosyl-L-methionine. Orthophosphate + Diphosphate + S-Adenosyl-L-methionine <=> ATP + L-Methionine + H2O (R00177, EC 2.5.1.6). Catalysed by S-adenosylmethionine synthetase: GJV52_03045.
2. S-Adenosyl-L-methionine <=> S-Adenosyl-L-homocysteine. Reaction R10404. No gene is listed for this step.
3. S-Adenosyl-L-homocysteine <=> S-Ribosyl-L-homocysteine. S-Adenosyl-L-homocysteine + H2O <=> S-Ribosyl-L-homocysteine + Adenine (R00194, EC 3.2.2.9). Catalysed by adenosylhomocysteine nucleosidase: GJV52_01000.
4. S-Ribosyl-L-homocysteine <=> L-Homocysteine. S-Ribosyl-L-homocysteine <=> (S)-4,5-Dihydroxypentane-2,3-dione + L-Homocysteine (R01291, EC 4.4.1.21). Catalysed by S-ribosylhomocysteine lyase: luxS (GJV52_03920).
5. L-Homocysteine <=> L-Cystathionine. Reaction R10305. No gene is listed for this step.
6. L-Cystathionine <=> L-Cysteine. Reaction R01001. No gene is listed for this step.

[Reaction sequence 70 (genes listed for only part of it)]
1. 3-Phospho-D-glycerate <=> 3-Phosphonooxypyruvate. Reaction R01513. No gene is listed for this step.
2. 3-Phosphonooxypyruvate <=> O-Phospho-L-serine. O-Phospho-L-serine + 2-Oxoglutarate <=> 3-Phosphonooxypyruvate + L-Glutamate (R04173, EC 2.6.1.52). Catalysed by phosphoserine aminotransferase: serC.
3. O-Phospho-L-serine <=> L-Serine. O-Phospho-L-serine + H2O <=> L-Serine + Orthophosphate (R00582, EC 3.1.3.3). Catalysed by phosphoserine phosphatase: serB (GJV52_08835).

[Reaction sequence 71 (genes listed for only part of it)]
1. Dimethylallyl diphosphate + Isopentenyl diphosphate <=> Geranyl diphosphate. Dimethylallyl diphosphate + Isopentenyl diphosphate <=> Diphosphate + Geranyl diphosphate (R01658, EC 2.5.1.1). Catalysed by farnesyl diphosphate synthase: GJV52_05125.
2. Geranyl diphosphate + Isopentenyl diphosphate <=> trans,trans-Farnesyl diphosphate. Geranyl diphosphate + Isopentenyl diphosphate <=> Diphosphate + trans,trans-Farnesyl diphosphate (R02003, EC 2.5.1.10). Catalysed by farnesyl diphosphate synthase: GJV52_05125.
3. trans,trans-Farnesyl diphosphate + Isopentenyl diphosphate <=> Geranylgeranyl diphosphate. Reaction R02061. No gene is listed for this step.

[Reaction sequence 72 (genes listed for only part of it)]
1. D-Galactose <=> alpha-D-Galactose (R10619, EC 5.1.3.3). Catalysed by aldose 1-epimerase: GJV52_01040.
2. alpha-D-Galactose <=> alpha-D-Galactose 1-phosphate. Reaction R01092. No gene is listed for this step.
3. alpha-D-Galactose 1-phosphate + UDP-glucose <=> UDP-alpha-D-galactose + D-Glucose 1-phosphate. Reaction R00955. No gene is listed for this step.
4. UDP-alpha-D-galactose <=> UDP-glucose. UDP-glucose <=> UDP-alpha-D-galactose (R00291, EC 5.1.3.2). Catalysed by UDP-glucose 4-epimerase: galE (GJV52_06915).

[Reaction sequence 73]
1. Starch <=> D-Glucose 1-phosphate. Starch + Orthophosphate <=> Amylose + D-Glucose 1-phosphate (R02111, EC 2.4.1.1). Catalysed by glycogen phosphorylase: glgP (GJV52_09855); glycogen debranching enzyme: glgX (GJV52_09850).
2. D-Glucose 1-phosphate <=> D-Glucose 6-phosphate (R08639, EC 5.4.2.2). Catalysed by phosphoglucomutase: GJV52_01030.

[Reaction sequence 74 (genes listed for only part of it)]
1. GMP <=> Guanosine. GMP + H2O <=> Guanosine + Orthophosphate (R01227, EC 3.1.3.5). Catalysed by 5'/3'-nucleotidase: surE.
2. Guanosine <=> Guanine. Guanosine + Orthophosphate <=> Guanine + alpha-D-Ribose 1-phosphate (R02147, EC 2.4.2.1). Catalysed by purine-nucleoside/S-methyl-5'-thioadenosine phosphorylase / adenosine deaminase: pgeF.
3. Guanine <=> Xanthine. Reaction R01676. No gene is listed for this step.
4. Xanthine <=> Urate. Reaction R02103 or R02107. No gene is listed for this step.

[Reaction sequence 75 (genes listed for only part of it)]
1. Sedoheptulose 7-phosphate <=> D-glycero-alpha-D-manno-Heptose 7-phosphate (R09769, EC 5.3.1.28). Catalysed by D-sedoheptulose 7-phosphate isomerase: GJV52_04580.
2. D-glycero-alpha-D-manno-Heptose 7-phosphate <=> D-glycero-alpha-D-manno-Heptose 1,7-bisphosphate. Reaction R09770. No gene is listed for this step.
3. D-glycero-alpha-D-manno-Heptose 1,7-bisphosphate <=> D-glycero-alpha-D-manno-Heptose 1-phosphate. D-glycero-alpha-D-manno-Heptose 1,7-bisphosphate + H2O <=> D-glycero-alpha-D-manno-Heptose 1-phosphate + Orthophosphate (R09771, EC 3.1.3.83). Catalysed by D-glycero-D-manno-heptose 1,7-bisphosphate phosphatase: gmhB.
4. D-glycero-alpha-D-manno-Heptose 1-phosphate <=> GDP-D-glycero-alpha-D-manno-heptose. Reaction R09772. No gene is listed for this step.

[Further reactions]
Palmitoyl-CoA <=> trans-Hexadec-2-enoyl-CoA. Palmitoyl-CoA + FAD <=> trans-Hexadec-2-enoyl-CoA + FADH2 (R01279, EC 1.3.99.-). Catalysed by acyl-CoA dehydrogenase: GJV52_02850.
Tetradecanoyl-CoA <=> trans-Tetradec-2-enoyl-CoA. Tetradecanoyl-CoA + FAD <=> trans-Tetradec-2-enoyl-CoA + FADH2 (R03990, EC 1.3.99.-). Catalysed by acyl-CoA dehydrogenase: GJV52_02850.
Lauroyl-CoA <=> 2-trans-Dodecenoyl-CoA. Lauroyl-CoA + FAD <=> 2-trans-Dodecenoyl-CoA + FADH2 (R03857, EC 1.3.99.-). Catalysed by acyl-CoA dehydrogenase: GJV52_02850.
Decanoyl-CoA <=> trans-Dec-2-enoyl-CoA. Decanoyl-CoA + FAD <=> trans-Dec-2-enoyl-CoA + FADH2 (R04754, EC 1.3.99.-). Catalysed by acyl-CoA dehydrogenase: GJV52_02850.
Octanoyl-CoA <=> trans-Oct-2-enoyl-CoA. Octanoyl-CoA + FAD <=> trans-Oct-2-enoyl-CoA + FADH2 (R03777, EC 1.3.99.-). Catalysed by acyl-CoA dehydrogenase: GJV52_02850.
Hexanoyl-CoA <=> trans-Hex-2-enoyl-CoA. Hexanoyl-CoA + FAD <=> trans-Hex-2-enoyl-CoA + FADH2 (R04751, EC 1.3.99.-). Catalysed by acyl-CoA dehydrogenase: GJV52_02850.
Butanoyl-CoA <=> Crotonoyl-CoA. Butanoyl-CoA + FAD <=> FADH2 + Crotonoyl-CoA (R01175, EC 1.3.99.-). Catalysed by acyl-CoA dehydrogenase: GJV52_02850.
3-Oxopropanoate <=> 3-Hydroxypropanoate. 3-Hydroxypropanoate + NADP+ <=> 3-Oxopropanoate + NADPH + H+ (R09289, EC 1.1.1.-). Catalysed by 3-hydroxy acid dehydrogenase / malonic semialdehyde reductase: GJV52_01455.
(3S)-Citramalyl-CoA <=> Acetyl-CoA + Pyruvate (R00237, EC 4.1.3.25). Catalysed by (S)-citramalyl-CoA lyase: GJV52_08295.
2-Oxoglutarate <=> L-Glutamate. L-Glutamate + NADP+ + H2O <=> 2-Oxoglutarate + Ammonia + NADPH + H+ (R00248, EC 1.4.1.4). Catalysed by glutamate dehydrogenase (NADP+): GJV52_02975.
5'-Methylthioadenosine <=> 5-Methylthio-D-ribose. 5'-Methylthioadenosine + H2O <=> Adenine + 5-Methylthio-D-ribose (R01401, EC 3.2.2.9). Catalysed by adenosylhomocysteine nucleosidase: GJV52_01000.
5'-Methylthioadenosine <=> S-Methyl-5-thio-D-ribose 1-phosphate. 5'-Methylthioadenosine + Orthophosphate <=> Adenine + S-Methyl-5-thio-D-ribose 1-phosphate (R01402, EC 2.4.2.28). Catalysed by purine-nucleoside/S-methyl-5'-thioadenosine phosphorylase / adenosine deaminase: pgeF.
4-Methylthio-2-oxobutanoic acid <=> L-Methionine. 4-Methylthio-2-oxobutanoic acid + L-Glutamate <=> L-Methionine + 2-Oxoglutarate (R07396, EC 2.6.1.57). Catalysed by aromatic-amino-acid transaminase: GJV52_01845.
Geranylgeranyl diphosphate <=> Prephytoene diphosphate. 2 Geranylgeranyl diphosphate <=> Diphosphate + Prephytoene diphosphate (R02065, EC 2.5.1.32). Catalysed by 15-cis-phytoene synthase: hpnD (GJV52_09750).
Prephytoene diphosphate <=> 15-cis-Phytoene. Prephytoene diphosphate <=> Diphosphate + 15-cis-Phytoene (R04218, EC 2.5.1.32). Catalysed by 15-cis-phytoene synthase: hpnD.
trans-Anhydromevalonate 5-phosphate <=> Isopentenyl phosphate. trans-Anhydromevalonate 5-phosphate <=> Isopentenyl phosphate + CO2 (R12895, EC 4.1.1.126). Catalysed by flavin prenyltransferase: GJV52_04440.
5-Oxopentanoate <=> Glutarate. 5-Oxopentanoate + NAD+ + H2O <=> Glutarate + NADH + H+ (R02401, EC 1.2.1.20). Catalysed by succinate-semialdehyde dehydrogenase / glutarate-semialdehyde dehydrogenase: GJV52_01970.
L-Lysine <=> D-Lysine (R00460, EC 5.1.1.10). Catalysed by amino-acid racemase: GJV52_08425.
2-Phosphoglycolate <=> Glycolate. 2-Phosphoglycolate + H2O <=> Glycolate + Orthophosphate (R01334, EC 3.1.3.18). Catalysed by phosphoglycolate phosphatase: GJV52_01610, GJV52_06795.
1,4-Dihydroxy-2-naphthoate + all-trans-Polyprenyl diphosphate <=> Demethylmenaquinol. all-trans-Polyprenyl diphosphate + 1,4-Dihydroxy-2-naphthoate <=> Demethylmenaquinol + Diphosphate + CO2 (R10757, EC 2.5.1.74). Catalysed by 1,4-dihydroxy-2-naphthoate polyprenyltransferase: menA (GJV52_04735).
Demethylmenaquinol <=> Menaquinol. Demethylmenaquinol + S-Adenosyl-L-methionine <=> Menaquinol + S-Adenosyl-L-homocysteine (R09736, EC 2.1.1.163). Catalysed by demethylmenaquinone methyltransferase / 2-methoxy-6-polyprenyl-1,4-benzoquinol methylase: ubiE.
2-Polyprenylphenol <=> 2-Polyprenyl-6-hydroxyphenol. 2-Polyprenylphenol + NADPH + H+ + Oxygen <=> 2-Polyprenyl-6-hydroxyphenol + NADP+ + H2O (R08768, EC 1.14.13.240). Catalysed by 2-polyprenylphenol 6-hydroxylase: GJV52_12025.
D-Xylulose <=> D-Xylulose 5-phosphate. ATP + D-Xylulose <=> ADP + D-Xylulose 5-phosphate (R01639, EC 2.7.1.17). Catalysed by xylulokinase: xylB (GJV52_11755).
Coproporphyrin III <=> Fe-coproporphyrin III. Fe-coproporphyrin III + 2 H+ <=> Coproporphyrin III + Fe2+ (R11329, EC 4.99.1.9). Catalysed by protoporphyrin/coproporphyrin ferrochelatase: GJV52_01740.
2,5-Diamino-6-(5-phospho-D-ribosylamino)pyrimidin-4(3H)-one <=> 2,5-Diamino-6-(5-phospho-D-ribitylamino)pyrimidin-4(3H)-one. 2,5-Diamino-6-(5-phospho-D-ribosylamino)pyrimidin-4(3H)-one + NADH + H+ <=> 2,5-Diamino-6-(5-phospho-D-ribitylamino)pyrimidin-4(3H)-one + NAD+ (R09375, EC 1.1.1.302). Catalysed by 2,5-diamino-6-(ribosylamino)-4(3H)-pyrimidinone 5'-phosphate reductase: GJV52_09490.
L-Leucine <=> 4-Methyl-2-oxopentanoate. L-Leucine + 2-Oxoglutarate <=> 4-Methyl-2-oxopentanoate + L-Glutamate (R01090, EC 2.6.1.42). Catalysed by branched-chain amino acid aminotransferase: ilvE.
Oxaloacetate <=> L-Aspartate. L-Aspartate + 2-Oxoglutarate <=> Oxaloacetate + L-Glutamate (R00355, EC 2.6.1.1). Catalysed by aspartate aminotransferase: GJV52_01770.
Pyruvate <=> L-Alanine. L-Alanine + 2-Oxoglutarate <=> Pyruvate + L-Glutamate (R00258, EC 2.6.1.2). Catalysed by alanine-synthesizing transaminase: GJV52_12915.
Anthraniloyl-CoA <=> 2-Methylquinolin-4-ol. Anthraniloyl-CoA + 2 Malonyl-CoA <=> 2-Methylquinolin-4-ol + 3 CO2 + 3 CoA (R12049, EC 2.3.1.-). Catalysed by acyl carrier protein: acpP (GJV52_07215).
Indoleglycerol phosphate <=> Indole. Indoleglycerol phosphate <=> Indole + D-Glyceraldehyde 3-phosphate (R02340, EC 4.2.1.20). Catalysed by tryptophan synthase alpha chain: GJV52_08680; tryptophan synthase beta chain: trpB.
5,10-Methylenetetrahydrofolate <=> 5-Methyltetrahydrofolate. 5-Methyltetrahydrofolate + NAD+ <=> 5,10-Methylenetetrahydrofolate + NADH + H+ (R07168, EC 1.5.1.54). Catalysed by methylenetetrahydrofolate reductase (NADH): metF (GJV52_09790).
Thiamin monophosphate <=> Thiamine. Thiamin monophosphate + H2O <=> Thiamine + Orthophosphate (R02135, EC 3.1.3.100). Catalysed by ribosome biogenesis GTPase / thiamine phosphate phosphatase: rsgA (GJV52_05135).
UDP-N-acetyl-alpha-D-glucosamine <=> UDP-2-acetamido-4-dehydro-2,6-dideoxyglucose. UDP-N-acetyl-alpha-D-glucosamine <=> UDP-2-acetamido-4-dehydro-2,6-dideoxyglucose + H2O (R10266, EC 4.2.1.135). Catalysed by UDP-N-acetylglucosamine 4,6-dehydratase: GJV52_08080.
2-trans,6-trans-Farnesal <=> Farnesoic acid. 2-trans,6-trans-Farnesal + NAD+ + H2O <=> Farnesoic acid + NADH + H+ (R08146, EC 1.2.1.3). Catalysed by aldehyde dehydrogenase (NAD+): GJV52_00495.
5-Hydroxy-2-oxo-4-ureido-2,5-dihydro-1H-imidazole-5-carboxylate <=> (S)-Allantoin. 5-Hydroxy-2-oxo-4-ureido-2,5-dihydro-1H-imidazole-5-carboxylate <=> (S)-Allantoin + CO2 (R06604, EC 4.1.1.97). Catalysed by 2-oxo-4-hydroxy-4-carboxy-5-ureidoimidazoline decarboxylase: GJV52_01095.
L-Threonine <=> 2-Oxobutanoate. L-Threonine <=> 2-Oxobutanoate + Ammonia (R00996, EC 4.3.1.19). Catalysed by threonine dehydratase: ilvA (GJV52_10280).
(Gal)1 (GlcNAc)2 (S)1 <=> (Gal)1 (GlcNAc)1 (S)1. G13074 + H2O <=> G01391 + N-Acetyl-D-glucosamine (R07809, EC 3.2.1.52). Catalysed by hexosaminidase: GJV52_02260.
(Gal)1 (GlcNAc)2 (S)2 <=> (Gal)1 (GlcNAc)1 (S)1. G13073 + H2O <=> G01391 + N-Acetyl-D-glucosamine 6-sulfate (R07810, EC 3.2.1.52). Catalysed by hexosaminidase: GJV52_02260.
7,8-Dihydroneopterin 3'-triphosphate <=> 6-Pyruvoyltetrahydropterin. 7,8-Dihydroneopterin 3'-triphosphate <=> 6-Pyruvoyltetrahydropterin + Triphosphate (R04286, EC 4.2.3.12). Catalysed by 6-pyruvoyltetrahydropterin/6-carboxytetrahydropterin synthase: queD.
N-Acetyl-D-mannosamine 6-phosphate <=> N-Acetylneuraminate 9-phosphate. N-Acetylneuraminate 9-phosphate + Orthophosphate <=> N-Acetyl-D-mannosamine 6-phosphate + Phosphoenolpyruvate + H2O (R04435, EC 2.5.1.56). Catalysed by N-acetylneuraminate synthase: siaC.
Ammonia <=> L-Glutamine. ATP + L-Glutamate + Ammonia <=> ADP + Orthophosphate + L-Glutamine (R00253, EC 6.3.1.2). Catalysed by glutamine synthetase: glnA (GJV52_08330).
(2R)-3-Sulfolactate <=> 3-Sulfopyruvate. (2R)-3-Sulfolactate + NAD+ <=> 3-Sulfopyruvate + NADH + H+ (R07136, EC 1.1.1.37). Catalysed by malate dehydrogenase: GJV52_00980.
L-Aspartate 4-semialdehyde <=> L-2,4-Diaminobutanoate. L-Glutamate + L-Aspartate 4-semialdehyde <=> 2-Oxoglutarate + L-2,4-Diaminobutanoate (R06977, EC 2.6.1.76). Catalysed by diaminobutyrate-2-oxoglutarate transaminase: GJV52_00595.
Reduced FMN <=> FMN. Reduced FMN + NAD+ <=> FMN + NADH + H+ (R05705, EC 1.5.1.36). Catalysed by flavin reductase (NADH): hpaC (GJV52_03625).
2-Hydroxy-5-carboxymethylmuconate semialdehyde <=> 5-Carboxymethyl-2-hydroxymuconate. 2-Hydroxy-5-carboxymethylmuconate semialdehyde + NAD+ + H2O <=> 5-Carboxymethyl-2-hydroxymuconate + NADH + H+ (R04418, EC 1.1.1.312). Catalysed by 2-hydroxy-4-carboxymuconate semialdehyde hemiacetal dehydrogenase: GJV52_09120.
5-Carboxymethyl-2-hydroxymuconate <=> 5-Carboxy-2-oxohept-3-enedioate (R04379, EC 5.3.3.10). Catalysed by 5-carboxymethyl-2-hydroxymuconate isomerase: GJV52_08400.
L-Serine <=> Pyruvate. L-Serine <=> Pyruvate + Ammonia (R00220, EC 4.3.1.19). Catalysed by threonine dehydratase: ilvA.
3-Aminopropanal <=> beta-Alanine. 3-Aminopropanal + NAD+ + H2O <=> beta-Alanine + NADH + H+ (R00904, EC 1.2.1.3). Catalysed by aldehyde dehydrogenase (NAD+): GJV52_00495.
8-Amino-7-(carboxyamino)nonanoate <=> Dethiobiotin. 8-Amino-7-(carboxyamino)nonanoate + ATP <=> Dethiobiotin + ADP + Orthophosphate (R12934, EC 6.3.3.3). Catalysed by dethiobiotin synthetase: bioD.
CDP-4-dehydro-6-deoxy-D-glucose <=> CDP-4-dehydro-3,6-dideoxy-D-glucose. CDP-4-dehydro-3,6-dideoxy-D-glucose + NAD+ + H2O <=> CDP-4-dehydro-6-deoxy-D-glucose + NADH + H+ (R03391, EC 1.17.1.1). Catalysed by CDP-4-dehydro-6-deoxyglucose reductase, E3: GJV52_10485.
CDP-4-dehydro-6-deoxy-D-glucose <=> CDP-4-dehydro-3,6-dideoxy-D-glucose. CDP-4-dehydro-3,6-dideoxy-D-glucose + NADP+ + H2O <=> CDP-4-dehydro-6-deoxy-D-glucose + NADPH + H+ (R03392, EC 1.17.1.1). Catalysed by CDP-4-dehydro-6-deoxyglucose reductase, E3: GJV52_10485.
UDP-N-acetyl-alpha-D-glucosamine <=> UDP-N-acetyl-2-amino-2-deoxy-D-glucuronate. UDP-N-acetyl-alpha-D-glucosamine + 2 NAD+ + H2O <=> UDP-N-acetyl-2-amino-2-deoxy-D-glucuronate + 2 NADH + 2 H+ (R00421, EC 1.1.1.136). Catalysed by UDP-N-acetyl-D-glucosamine dehydrogenase: GJV52_08125.
S-Adenosyl-L-methionine <=> S-Adenosyl-L-homocysteine. S-Adenosyl-L-methionine + DNA cytosine <=> S-Adenosyl-L-homocysteine + 5-Methylcytosine in DNA (R04858, EC 2.1.1.37). Catalysed by DNA (cytosine-5)-methyltransferase 1: dcm (GJV52_00160), dcm (GJV52_03505), dcm (GJV52_06730), dcm (GJV52_07020), dcm (GJV52_07030).
1D-myo-Inositol 3-phosphate <=> myo-Inositol. 1D-myo-Inositol 3-phosphate + H2O <=> myo-Inositol + Orthophosphate (R01187, EC 3.1.3.25). Catalysed by myo-inositol-1(or 4)-monophosphatase: GJV52_07295, GJV52_10790.
N4-Acetylaminobutanal <=> 4-Acetamidobutanoate. N4-Acetylaminobutanal + NAD+ + H2O <=> 4-Acetamidobutanoate + NADH + H+ (R05050, EC 1.2.1.3). Catalysed by aldehyde dehydrogenase (NAD+): GJV52_00495.
(S)-Malate <=> Pyruvate + CO2. (S)-Malate + NADP+ <=> Pyruvate + CO2 + NADPH + H+ (R00216, EC 1.1.1.40). Catalysed by malate dehydrogenase (oxaloacetate-decarboxylating)(NADP+): GJV52_01470.
1-Acyl-sn-glycerol 3-phosphate <=> Phosphatidate. Phosphatidate + CoA <=> 1-Acyl-sn-glycerol 3-phosphate + Acyl-CoA (R02241, EC 2.3.1.51). Catalysed by 1-acyl-sn-glycerol-3-phosphate acyltransferase: GJV52_03560, GJV52_11560.

The pathway described above: Metabolic pathways - Neisseria brasiliensis
KEGG pathway nbl01100
